Cardiolipin Biosynthesis CL(18:0/18:1(9Z)/18:2(9Z,12Z)/22:1(13Z)) (SMP0099135, PW100158)

Organism: Drosophila melanogaster
Category: Metabolite Pathway / Metabolic

Description
Cardiolipin (CL) is an important component of the inner mitochondrial membrane where it constitutes about 20% of the total lipid composition. It is essential for the optimal function of numerous enzymes that are involved in mitochondrial energy metabolism (Wikipedia). Cardiolipin biosynthesis occurs mainly in the mitochondria, but there also exists an alternative synthesis route for CDP-diacylglycerol that takes place in the endoplasmic reticulum. This second route may supplement this pathway. All membrane-localized enzymes are coloured dark green in the image. First, dihydroxyacetone phosphate (or glycerone phosphate) from glycolysis is used by the cytosolic enzyme glycerol-3-phosphate dehydrogenase [NAD(+)] to synthesize sn-glycerol 3-phosphate. Second, the mitochondrial outer membrane enzyme glycerol-3-phosphate acyltransferase esterifies an acyl-group to the sn-1 position of sn-glycerol 3-phosphate to form 1-acyl-sn-glycerol 3-phosphate (lysophosphatidic acid or LPA). Third, the enzyme 1-acyl-sn-glycerol-3-phosphate acyltransferase converts LPA into phosphatidic acid (PA or 1,2-diacyl-sn-glycerol 3-phosphate) by esterifying an acyl-group to the sn-2 position of the glycerol backbone. PA is then transferred to the inner mitochondrial membrane to continue cardiolipin synthesis. Fourth, magnesium-dependent phosphatidate cytidylyltransferase catalyzes the conversion of PA into CDP-diacylglycerol. Fifth, CDP-diacylglycerol--glycerol-3-phosphate 3-phosphatidyltransferase synthesizes phosphatidylglycerophosphate (PGP). Sixth, phosphatidylglycerophosphatase and protein-tyrosine phosphatase dephosphorylates PGP to form phosphatidylglycerol (PG). Last, cardiolipin synthase catalyzes the synthesis of cardiolipin by transferring a phosphatidyl group from a second CDP-diacylglycerol to PG. It requires a divalent metal cation cofactor.

Steps
1. NADH + Dihydroxyacetone phosphate + Hydrogen Ion => NAD + Glycerol 3-phosphate; catalysed by Glycerol-3-phosphate dehydrogenase [NAD(+)], cytoplasmic (Gpdh)
2. Stearoyl-CoA + Glycerol 3-phosphate => Coenzyme A + LPA(18:0/0:0); catalysed by BcDNA.GH07066 (mino)
3. LPA(18:0/0:0) + Oleoyl-CoA => Coenzyme A + PA(18:0/18:1(9Z)); catalysed by 1-acyl-sn-glycerol-3-phosphate acyltransferase (Agpat1)
4. Transport: PA(18:0/18:1(9Z)) [Mitochondrial Outer Membrane] => PA(18:0/18:1(9Z)) [Mitochondrial Inner Membrane]
5. Cytidine triphosphate + PA(18:0/18:1(9Z)) => CDP-DG(18:0/18:1(9Z)) + Pyrophosphate; catalysed by Phosphatidate cytidylyltransferase (CdsA-RA); EC 2.7.7.41
6. CDP-DG(18:0/18:1(9Z)) + Glycerol 3-phosphate => Cytidine monophosphate + PGP(18:0/18:1(9Z)); catalysed by CDP-diacylglycerol--glycerol-3-phosphate 3-phosphatidyltransferase (PL D); EC 2.7.8.5
7. Water + PGP(18:0/18:1(9Z)) => PG(18:0/18:1(9Z)) + Phosphate; catalysed by Phosphatidylglycerophosphatase and protein-tyrosine phosphatase 1 (PTPMT1)
8. PG(18:0/18:1(9Z)) + CDP-DG(18:2(9Z,12Z)/22:1(13Z)) => Cytidine monophosphate + CL(18:0/18:1(9Z)/18:2(9Z,12Z)/22:1(13Z)); catalysed by Probable cardiolipin synthase (CMP-forming) (CLS)

Linked pathways
Glycolysis via Dihydroxyacetone phosphate

Proteins
Phosphatidate cytidylyltransferase (CdsA-RA, B6IDT4); BcDNA.GH07066 (mino, Q9Y137); 1-acyl-sn-glycerol-3-phosphate acyltransferase (Agpat1, Q9VYJ4); Glycerol-3-phosphate dehydrogenase [NAD(+)], cytoplasmic (Gpdh, Q9VML0); CDP-diacylglycerol--glycerol-3-phosphate 3-phosphatidyltransferase (PL D, Q9VE36); Phosphatidylglycerophosphatase and protein-tyrosine phosphatase 1 (PTPMT1, Q9VCI6); Probable cardiolipin synthase (CMP-forming) (CLS, Q9VBN4)

Metabolites
CDP-DG(18:0/18:1(9Z)); CDP-DG(18:2(9Z,12Z)/22:1(13Z)); CL(18:0/18:1(9Z)/18:2(9Z,12Z)/22:1(13Z)); Coenzyme A; Cytidine monophosphate; Cytidine triphosphate; Dihydroxyacetone phosphate; Glycerol 3-phosphate; Hydrogen Ion; LPA(18:0/0:0); NAD; NADH; Oleoyl-CoA; PA(18:0/18:1(9Z)); PG(18:0/18:1(9Z)); PGP(18:0/18:1(9Z)); Phosphate; Pyrophosphate; Stearoyl-CoA; Water

References
PMID 21676256, PMID 22409430, PMID 21985965, PMID 10731132, PMID 12537568, PMID 12537572